1199191.3 (emmamglass/PATHGENN): Thiamine metabolism
Organism: Legionella pneumophila subsp. pneumophila str. Thunder Bay
9 reactions and 10 genes.
The model file names no subsystems; reactions are grouped by the subsystem or pathway that their identifiers have in BiGG, VMH, KEGG or MetaCyc, so a group may be only a fragment of its pathway.
The model names genes by KEGG entries, such as lpn:lpg1566. These are probably homologs, not this organism's own genes.

1. glycine oxidase, EC 1.4.3.19
   Glycine => Iminoglycine + 2 H+  (cytosol)
   Genes: lpn:lpg1566

2. Hydroxymethylpyrimidine Kinase (Phosphorylating), EC 2.7.1.49
   Toxopyrimidine + ATP <=> ADP + H+ + 4-Amino-5-phosphomethyl-2-methylpyrimidine  (cytosol)
   Genes: lpn:lpg1568

3. Hydroxymethylpyrimidine Phosphokinase, EC 2.7.4.7
   4-Amino-5-phosphomethyl-2-methylpyrimidine + ATP <=> 4-Amino-2-methyl-5-diphosphomethylpyrimidine + ADP  (cytosol)
   Genes: lpn:lpg1568

4. Tmp-Ppase, EC 2.5.1.3
   4-Methyl-5--2-phosphoethyl-thiazole + H+ + 4-Amino-2-methyl-5-diphosphomethylpyrimidine <=> PPi + Thiamine phosphate  (cytosol)
   Genes: lpn:lpg1568

5. Rxnqt-4191.D, EC 3.1.3.-, 3.1.3.100, 3.1.3.2
   Thiamine phosphate + H2O => Phosphate + H+ + Thiamin  (cytosol)
   Genes: psuu:Psuf_007680 or lpn:lpg2743 or llm:llmg_1854

6. Thiamine Pyrophosphokinase, EC 2.7.6.2
   Thiamin + ATP <=> AMP + TPP + H+  (cytosol)
   Genes: lpu:LPE509_00561

7. Thiamin Diphosphate Phosphohydrolase, EC 3.6.1.15
   H2O + TPP <=> Phosphate + H+ + Thiamine phosphate  (cytosol)
   Genes: psuu:Psuf_007680 or lpn:lpg2743

8. ATP:thiamine phosphotransferase, EC 2.7.1.89
   ADP + Thiamine phosphate => ATP + Thiamin  (cytosol)
   Genes: mthd:A3224_15630 or slq:M495_09280

9. ATP:thiamin-phosphate phosphotransferase, EC 2.7.4.16
   ATP + Thiamine phosphate => ADP + TPP  (cytosol)
   Genes: lpu:LPE509_02484 or tmc:LMI_2437